One subsystem of Path2Models BMID000000141412, a genome-scale metabolic model of Staphylococcus aureus (strain JH9): 5 reactions and 5 genes.
The model assigns no subsystems; reactions are grouped by the KEGG pathway of their KEGG reaction, so a group may be only a fragment of its pathway. Arrows are two-way because the pipeline did not curate directions.

reaction | equation | compartment | EC | gene rule | PMID
trans-3-Chloro-2-propene-1-ol:NAD+ oxidoreductase | H(+) + NADH(2-) + trans-3-Chloroallyl aldehyde ⇌ 3-chloroprop-2-en-1-ol + NAD(+) | intracellular | 1.1.1.1 | SaurJH9_0134 or SaurJH9_0628 | -
cis-3-chloro-2-propene-1-ol:NAD+ oxidoreductase | H(+) + NADH(2-) + cis-3-Chloroallyl aldehyde ⇌ cis-3-chloroprop-2-en-1-ol + NAD(+) | intracellular | 1.1.1.1 | SaurJH9_0134 or SaurJH9_0628 | -
Chloroacetaldehyde:NAD+ oxidoreductase | 2 H(+) + NADH(2-) + chloroacetate ⇌ chloroacetaldehyde + H2O + NAD(+) | intracellular | 1.2.1.-, 1.2.1.3 | SaurJH9_0153 or SaurJH9_1977 or SaurJH9_2158 | -
R05237 | H2O + trans-3-Chloroallyl aldehyde ⇌ 2 H(+) + 3-chloroacrylate | intracellular | 1.2.1.3 | SaurJH9_0153 or SaurJH9_1977 or SaurJH9_2158 | -
R05238 | H2O + cis-3-Chloroallyl aldehyde ⇌ 2 H(+) + cis-3-Chloroacrylic acid | intracellular | 1.2.1.3 | SaurJH9_0153 or SaurJH9_1977 or SaurJH9_2158 | -

Genes: SaurJH9_0134, SaurJH9_0628, SaurJH9_0153, SaurJH9_1977, SaurJH9_2158

Subsystem: Chloroalkane and chloroalkene degradation